SRR9220367.asm1 (Gibbons-Lab/2021_microbiome_course_data): Nucleotide Metabolism
Organism: an organism or community that the file does not name
12 reactions and 13 genes.
The model file names no subsystems; reactions are grouped by the subsystem or pathway that their identifiers have in BiGG, VMH, KEGG or MetaCyc, so a group may be only a fragment of its pathway.

reaction | equation | compartment | EC | gene rule | PMID
ADK2: Adenylate kinase (Inorganic triphosphate) | AMP + Inorganic triphosphate ⇌ ADP + Diphosphate | cytosol | 2.7.4.3 | k141_15_335 | -
ADK2_1: Adenylate kinase (Inorganic triphosphate) | AMP + Inorganic triphosphate ⇌ ADP + Diphosphate | cytosol | - | k141_15_335 | -
AIRC4: NCAIR synthetase and NCAIR mutase | 5-amino-1-(5-phospho-D-ribosyl)imidazole + ATP + Bicarbonate → 5-amino-1-(5-phospho-D-ribosyl)imidazole-4-carboxylate + ADP + H+ + Phosphate | cytosol | - | k141_9_51 and k141_9_52 | -
ASPCT_2: Aspartate carbamoyltransferase | L-Aspartate + Carbamoyl phosphate → N-Carbamoyl-L-aspartate + H+ + Phosphate | cytosol | - | k141_9_330 | -
ATPX5P: ATP pyridoxal 5'-phosphotransferase | ATP + Pyridoxamine → ADP + Pyridoxamine 5'-phosphate + H+ | cytosol | - | k141_17_185 | -
CTPS1: CTP synthase  NH3 | ATP + Ammonium + UTP → ADP + CTP + 2 H+ + Phosphate | cytosol | 6.3.4.2 | k141_9_273 | -
DHORD6: Dihydoorotic acid dehydrogenase NAD | (S)-Dihydroorotate + NAD+ → H+ + NADH + Orotate | cytosol | - | k141_9_335 | -
DRBK_1: Deoxyribokinase | ATP + Deoxyribose → 2-Deoxy-D-ribose 5-phosphate + ADP + H+ | cytosol | - | k141_11_30 | -
GLUTRS_3: Glutamyl-tRNA synthetase | ATP + L-Glutamate + TRNA (Glu) → AMP + L-Glutamyl-tRNA(Glu) + Diphosphate | cytosol | - | k141_15_164 | -
MCSNAH: 5-Methylcytosine aminohydrolase | 5-Methylcytosine + H2O + H+ → Ammonium + Thymine | cytosol | 3.5.4.1 | k141_13_11 or k141_9_119 | -
NADKd: NAD kinase dTTP | DTTP + NAD+ ⇌ DTDP + NADP+ + H+ | cytosol | - | k141_9_498 | -
UUPP: ITP cytidine 5'-phosphotransferase | Cytidine + ITP → CMP + IDP + H+ | cytosol | - | k141_9_434 | -